AGORA2 Salmonella enterica subsp enterica serovar Montevideo str CT 02035318: Pentose and glucuronate interconversions
Organism: Salmonella enterica subsp enterica serovar Montevideo str CT 02035318
16 reactions and 17 genes.

1. arabinose-5-phosphate isomerase, EC 5.3.1.13
   D-ribulose 5-phosphate(2-) <-> D-Arabinose 5-phosphate  (cytosol)
   Genes: SEEM5318_RS06900

2. altronate hydrolase, EC 4.2.1.7
   D-Altronate -> 2-Dehydro-3-deoxy-D-gluconate + H2O  (cytosol)
   Genes: SEEM5318_RS02070

3. 2-dehydro-3-deoxygluconokinase, EC 2.7.1.178, 2.7.1.45
   2-Dehydro-3-deoxy-D-gluconate + ATP -> 2-Dehydro-3-deoxy-D-gluconate 6-phosphate + ADP + H+  (cytosol)
   Genes: SEEM5318_RS08155

4. L-arabinose isomerase, EC 5.3.1.4
   L-arabinose <-> L-Ribulose  (cytosol)
   Genes: SEEM5318_RS10220

5. glucuronate isomerase (D-glucuronate), EC 5.3.1.12
   D-glucuronate <-> D-Fructuronate  (cytosol)
   Genes: SEEM5318_RS14055

6. Mannonate oxidoreductase, EC 1.1.1.57
   D-Mannonate + NAD+ <-> D-Fructuronate + H+ + NADH  (cytosol)
   Genes: SEEM5318_RS16920 or SEEM5318_RS14060

7. glucuronate isomerase (D-galacturonate), EC 5.3.1.12
   D-Galacturonate <-> D-Tagaturonate  (cytosol)
   Genes: SEEM5318_RS14055

8. 3-keto-L-gulonate 6-phosphate decarboxylase, EC 4.1.1.85
   3-keto-L-gulonate-6-phosphate + H+ -> CO2 + L-Xylulose 5-phosphate  (cytosol)
   Genes: SEEM5318_RS17960

9. L-ribulose-5-phosphate 3-epimerase, EC 5.1.3.22, 5.-.-.-
   L-Ribulose 5-phosphate <-> L-Xylulose 5-phosphate  (cytosol)
   Genes: 984241.3.1507_38.peg or 984241.3.1949_38.peg or 984241.3.3317_38.peg

10. Lacaldehyde reductase (R-propane-1,2-diol forming), NADPH, EC 1.1.1.21
   H+ + (R)-lactaldehyde + NADPH <-> (R)-propane-1,2-diol + NADP+  (cytosol)
   Genes: SEEM5318_RS04535

11. D-mannonate hydrolyase, EC 4.2.1.8
   D-Mannonate -> 2-Dehydro-3-deoxy-D-gluconate + H2O  (cytosol)
   Genes: SEEM5318_RS14065

12. L-ribulose-phosphate 4-epimerase, EC 5.1.3.4
   L-Ribulose 5-phosphate <-> D-xylulose 5-phosphate(2-)  (cytosol)
   Genes: SEEM5318_RS10215

13. Rhamnulokinase, EC 2.7.1.5
   ATP + L-xylulose <-> ADP + H+ + L-Xylulose 1-phosphate  (cytosol)
   Genes: SEEM5318_RS09725

14. xylose isomerase, EC 5.3.1.5
   aldehydo-D-xylose <-> D-xylulose  (cytosol)
   Genes: SEEM5318_RS08375

15. 3-Dehydro-L-gulonate:NAD+ 2-oxidoreductase, EC 1.1.1.130
   3-dehydro-L-gulonate + NADP+ <-> (4R,5S)-4,5,6-trihydroxy-2,3-dioxohexanoate + H+ + NADPH  (cytosol)
   Genes: SEEM5318_RS08415

16. 2,3 dioxo-L-gulonate reductase, EC 1.1.1.-
   (4R,5S)-4,5,6-trihydroxy-2,3-dioxohexanoate + H+ + NADH -> 3-dehydro-L-gulonate + NAD+  (cytosol)
   Genes: SEEM5318_RS08415